One subsystem of filtered-Reactions.tbl (DriesClose/Validation-PaRMMoSaHN), a genome-scale metabolic model of an organism or community that the file does not name: 5 reactions and 1 gene.

1. acyl-CoA oxidase (octadecanoyl-CoA), peroxisomal, EC 1.3.3.6
   H+ + O2 + strcoa → H2O2 + (2E)-Octadecenoyl-CoA  (cytosol)
   Genes: KMAKEL_15255

2. acyl-CoA oxidase (hexadecanoyl-CoA), peroxisomal, EC 1.3.3.6
   O2 + Palmitoyl-CoA → H2O2 + (2E)-Hexadecenoyl-CoA  (cytosol)
   Genes: KMAKEL_15255

3. acyl-CoA oxidase, EC 1.3.3.6
   O2 + Myristoyl-CoA → H2O2 + (2E)-Tetradecenoyl-CoA  (cytosol)
   Genes: KMAKEL_15255

4. acyl-CoA oxidase (dodecanoyl-CoA), peroxisomal, EC 1.3.3.6
   O2 + Lauroyl-CoA → H2O2 + (2E)-Dodecenoyl-CoA  (cytosol)
   Genes: KMAKEL_15255

5. acyl-CoA oxidase (decanoyl-CoA), peroxisomal, EC 1.3.3.6
   O2 + Decanoyl-CoA → H2O2 + (2E)-Decenoyl-CoA  (cytosol)
   Genes: KMAKEL_15255

Subsystem: fatty acid beta-oxidation (peroxisome, yeast)